Aminoacyl-tRNA biosynthesis - Pedobacter sp. PACM 27299
KEGG pathway pep00970
Organism: Pedobacter sp. PACM 27299 (Prokaryotes > Bacteria > Bacteroidota > Pedobacter)
Genes are placed on KEGG's reference pathway by orthology. The organism may not use every step.
Class: Genetic Information Processing > Translation

Reactions:
* L-Tyrosine => L-Tyrosyl-tRNA(Tyr). ATP + L-Tyrosine + tRNA(Tyr) <=> AMP + Diphosphate + L-Tyrosyl-tRNA(Tyr) (R02918, EC 6.1.1.1). Catalysed by tyrosyl-tRNA synthetase: AQ505_04735.
* L-Alanine => L-Alanyl-tRNA. ATP + L-Alanine + tRNA(Ala) <=> AMP + Diphosphate + L-Alanyl-tRNA (R03038, EC 6.1.1.7). Catalysed by alanyl-tRNA synthetase: AQ505_07760.
* L-Arginine => L-Arginyl-tRNA(Arg). ATP + L-Arginine + tRNA(Arg) <=> AMP + Diphosphate + L-Arginyl-tRNA(Arg) (R03646, EC 6.1.1.19). Catalysed by arginyl-tRNA synthetase: AQ505_17450.
* L-Asparagine => L-Asparaginyl-tRNA(Asn). ATP + L-Asparagine + tRNA(Asn) <=> AMP + Diphosphate + L-Asparaginyl-tRNA(Asn) (R03648, EC 6.1.1.22). Catalysed by asparaginyl-tRNA synthetase: AQ505_06225.
* L-Asparaginyl-tRNA(Asn) => L-Aspartyl-tRNA(Asn). L-Asparaginyl-tRNA(Asn) + L-Glutamate + Orthophosphate + ADP <=> L-Aspartyl-tRNA(Asn) + L-Glutamine + ATP + H2O (R04212, EC 6.3.5.6). Catalysed by aspartyl-tRNA(Asn)/glutamyl-tRNA(Gln) amidotransferase subunit A: gatA (AQ505_02375); aspartyl-tRNA(Asn)/glutamyl-tRNA(Gln) amidotransferase subunit B: gatB (AQ505_18500); aspartyl-tRNA(Asn)/glutamyl-tRNA(Gln) amidotransferase subunit C: AQ505_07575.
* L-Cysteine => L-Cysteinyl-tRNA(Cys). ATP + L-Cysteine + tRNA(Cys) <=> AMP + Diphosphate + L-Cysteinyl-tRNA(Cys) (R03650, EC 6.1.1.16). Catalysed by cysteinyl-tRNA synthetase: AQ505_24030.
* L-Glutamine => Glutaminyl-tRNA. ATP + L-Glutamine + tRNA(Gln) <=> AMP + Diphosphate + Glutaminyl-tRNA (R03652, EC 6.1.1.18). Catalysed by glutaminyl-tRNA synthetase: AQ505_00735.
* Glutaminyl-tRNA => L-Glutamyl-tRNA(Gln). Glutaminyl-tRNA + L-Glutamate + Orthophosphate + ADP <=> L-Glutamyl-tRNA(Gln) + L-Glutamine + ATP + H2O (R03905, EC 6.3.5.7). Catalysed by aspartyl-tRNA(Asn)/glutamyl-tRNA(Gln) amidotransferase subunit A: gatA; aspartyl-tRNA(Asn)/glutamyl-tRNA(Gln) amidotransferase subunit B: gatB; aspartyl-tRNA(Asn)/glutamyl-tRNA(Gln) amidotransferase subunit C: AQ505_07575.
* Glycine => Glycyl-tRNA(Gly). ATP + Glycine + tRNA(Gly) <=> AMP + Diphosphate + Glycyl-tRNA(Gly) (R03654, EC 6.1.1.14). Catalysed by glycyl-tRNA synthetase: AQ505_05090.
* L-Histidine => L-Histidyl-tRNA(His). ATP + L-Histidine + tRNA(His) <=> AMP + Diphosphate + L-Histidyl-tRNA(His) (R03655, EC 6.1.1.21). Catalysed by histidyl-tRNA synthetase: AQ505_25235.
* L-Isoleucine => L-Isoleucyl-tRNA(Ile). ATP + L-Isoleucine + tRNA(Ile) <=> AMP + Diphosphate + L-Isoleucyl-tRNA(Ile) (R03656, EC 6.1.1.5). Catalysed by isoleucyl-tRNA synthetase: AQ505_24220.
* L-Leucine => L-Leucyl-tRNA. ATP + L-Leucine + tRNA(Leu) <=> AMP + Diphosphate + L-Leucyl-tRNA (R03657, EC 6.1.1.4). Catalysed by leucyl-tRNA synthetase: AQ505_03785.
* L-Lysine => L-Lysyl-tRNA. ATP + L-Lysine + tRNA(Lys) <=> AMP + Diphosphate + L-Lysyl-tRNA (R03658, EC 6.1.1.6). Catalysed by lysyl-tRNA synthetase, class II: AQ505_19560.
* L-Methionyl-tRNA + 10-Formyltetrahydrofolate <=> Tetrahydrofolate + N-Formylmethionyl-tRNA (R03940, EC 2.1.2.9). Catalysed by methionyl-tRNA formyltransferase: AQ505_01890, AQ505_21565.
* L-Phenylalanine => L-Phenylalanyl-tRNA(Phe). ATP + L-Phenylalanine + tRNA(Phe) <=> AMP + Diphosphate + L-Phenylalanyl-tRNA(Phe) (R03660, EC 6.1.1.20). Catalysed by phenylalanyl-tRNA synthetase alpha chain: AQ505_03440; phenylalanyl-tRNA synthetase beta chain: AQ505_22880.
* L-Proline => L-Prolyl-tRNA(Pro). ATP + L-Proline + tRNA(Pro) <=> AMP + Diphosphate + L-Prolyl-tRNA(Pro) (R03661, EC 6.1.1.15). Catalysed by prolyl-tRNA synthetase: AQ505_06945.
* L-Serine => L-Seryl-tRNA(Ser). ATP + L-Serine + tRNA(Ser) <=> AMP + Diphosphate + L-Seryl-tRNA(Ser) (R03662, EC 6.1.1.11). Catalysed by seryl-tRNA synthetase: AQ505_24245.
* L-Threonine => L-Threonyl-tRNA(Thr). ATP + L-Threonine + tRNA(Thr) <=> AMP + Diphosphate + L-Threonyl-tRNA(Thr) (R03663, EC 6.1.1.3). Catalysed by threonyl-tRNA synthetase: AQ505_09730.
* L-Tryptophan => L-Tryptophanyl-tRNA(Trp). ATP + L-Tryptophan + tRNA(Trp) <=> AMP + Diphosphate + L-Tryptophanyl-tRNA(Trp) (R03664, EC 6.1.1.2). Catalysed by tryptophanyl-tRNA synthetase: AQ505_07565.
* L-Valine => L-Valyl-tRNA(Val). ATP + L-Valine + tRNA(Val) <=> AMP + Diphosphate + L-Valyl-tRNA(Val) (R03665, EC 6.1.1.9). Catalysed by valyl-tRNA synthetase: AQ505_21450.
* L-Aspartate => L-Aspartyl-tRNA(Asp). tRNA(Asp) + L-Aspartate + ATP <=> L-Aspartyl-tRNA(Asp) + Diphosphate + AMP (R05577, EC 6.1.1.12). Catalysed by aspartyl-tRNA synthetase: AQ505_00775.
* L-Glutamate => L-Glutamyl-tRNA(Glu). tRNA(Glu) + L-Glutamate + ATP <=> L-Glutamyl-tRNA(Glu) + Diphosphate + AMP (R05578, EC 6.1.1.17). Catalysed by glutamyl-tRNA synthetase: AQ505_00685.
* L-Serine => L-Seryl-tRNA(Sec). ATP + L-Serine + tRNA(Sec) <=> AMP + Diphosphate + L-Seryl-tRNA(Sec) (R08218, EC 6.1.1.11). Catalysed by seryl-tRNA synthetase: AQ505_24245.

Other genes on the map:
* AQ505_03600: tRNA-Ala [K14218]
* AQ505_04005: tRNA-Ala [K14218]
* AQ505_03645: tRNA-Ala [K14218]
* AQ505_21950: tRNA-Ala [K14218]
* AQ505_22020: tRNA-Ala [K14218]
* AQ505_22050: tRNA-Ala [K14218]
* AQ505_25580: tRNA-Ala [K14218]
* AQ505_25610: tRNA-Ala [K14218]
* AQ505_21290: tRNA-Arg [K14219]
* AQ505_25900: tRNA-Arg [K14219]
* AQ505_07480: tRNA-Arg [K14219]
* AQ505_21805: tRNA-Arg [K14219]
* AQ505_04445: tRNA-Arg [K14219]
* AQ505_04450: tRNA-Arg [K14219]
* AQ505_03010: tRNA-Asn [K14220]
* AQ505_03220: tRNA-Asn [K14220]
* AQ505_01305: tRNA-Asp [K14221]
* AQ505_01310: tRNA-Asp [K14221]
* AQ505_21345: tRNA-Cys [K14222]
* AQ505_06070: tRNA-Cys [K14222]
* AQ505_23735: tRNA-Gln [K14223]
* AQ505_02615: tRNA-Glu [K14224]
* AQ505_02605: tRNA-Glu [K14224]
* AQ505_02625: tRNA-Glu [K14224]
* AQ505_06125: tRNA-Gly [K14225]
* AQ505_06115: tRNA-Gly [K14225]
* AQ505_06140: tRNA-Gly [K14225]
* AQ505_22775: tRNA-Gly [K14225]
* AQ505_06435: tRNA-His [K14226]
* AQ505_06460: tRNA-His [K14226]
* AQ505_03595: tRNA-Ile [K14227]
* AQ505_03640: tRNA-Ile [K14227]
* AQ505_21955: tRNA-Ile [K14227]
* AQ505_22025: tRNA-Ile [K14227]
* AQ505_22055: tRNA-Ile [K14227]
* AQ505_25585: tRNA-Ile [K14227]
* AQ505_25615: tRNA-Ile [K14227]
* AQ505_06110: tRNA-Leu [K14228]
* AQ505_05440: tRNA-Leu [K14228]
* AQ505_06135: tRNA-Leu [K14228]
* AQ505_05855: tRNA-Leu [K14228]
* AQ505_05860: tRNA-Leu [K14228]
* AQ505_09430: tRNA-Leu [K14228]
* AQ505_05970: tRNA-Leu [K14228]
* AQ505_11000: tRNA-Lys [K14229]
* AQ505_11585: tRNA-Lys [K14229]
* AQ505_11875: tRNA-Lys [K14229]
* AQ505_13010: tRNA-Lys [K14229]
* AQ505_13510: tRNA-Lys [K14229]
* AQ505_13930: tRNA-Lys [K14229]
* AQ505_03660: tRNA-Met [K14230]
* AQ505_02600: tRNA-Met [K14230]
* AQ505_02610: tRNA-Met [K14230]
* AQ505_02620: tRNA-Met [K14230]
* AQ505_20320: tRNA-Met [K14230]
* AQ505_23065: tRNA-Phe [K14231]
* AQ505_23070: tRNA-Phe [K14231]
* AQ505_07015: tRNA-Pro [K14232]
* AQ505_07020: tRNA-Pro [K14232]
* AQ505_07025: tRNA-Pro [K14232]
* AQ505_01015: tRNA-Ser [K14233]
* AQ505_07010: tRNA-Ser [K14233]
* AQ505_08230: tRNA-Ser [K14233]
* AQ505_08505: tRNA-Ser [K14233]
* AQ505_09090: tRNA-Ser [K14233]
* AQ505_02220: tRNA-Thr [K14234]
* AQ505_22770: tRNA-Thr [K14234]
* AQ505_22785: tRNA-Thr [K14234]
* AQ505_22760: tRNA-Trp [K14235]
* AQ505_22780: tRNA-Tyr [K14236]
* AQ505_03990: tRNA-Tyr [K14236]
* AQ505_04000: tRNA-Tyr [K14236]
* AQ505_24150: tRNA-Val [K14237]
* AQ505_24155: tRNA-Val [K14237]
